SRR9222348.asm1 (Gibbons-Lab/2021_microbiome_course_data): Energy Production and Conversion
Organism: an organism or community that the file does not name
5 reactions and 4 genes.
The model file names no subsystems; reactions are grouped by the subsystem or pathway that their identifiers have in BiGG, VMH, KEGG or MetaCyc, so a group may be only a fragment of its pathway.

1. Acetolactate synthase (ACLS_a), EC 2.2.1.6
   H+ + Pyruvate + Thiamine diphosphate -> CO2 + Hydroxy ethyl Thiamin diphosphate  (cytosol)
   Genes: k141_692_20

2. Isocitrate:NADP+ oxidoreductase (decarboxylating) (ICITRED)
   Isocitrate + NADP+ <-> H+ + NADPH + Oxalosuccinate  (cytosol)
   Genes: k141_534_17

3. Oxalosuccinate carboxy-lyase (2-oxoglutarate-forming) (OSUCCL)
   H+ + Oxalosuccinate -> 2-Oxoglutarate + CO2  (cytosol)
   Genes: k141_534_17

4. Phosphofructokinase (s7p) (PFK_4)
   ATP + Sedoheptulose 7-phosphate -> ADP + Sedoheptulose 1,7-bisphosphate + H+  (cytosol)
   Genes: k141_479_44

5. Succinate dehydrogenase dehydrogenase (menaquinone 8 as acceptor) (SUCD2)
   FAD + 2 H+ + Menaquinone 7 + Succinate -> FADH2 + Fumarate + Menaquinol 7  (cytosol)
   Genes: k141_1022_5